AGORA2 Moraxella catarrhalis 25240: Cholesterol metabolism
Organism: Moraxella catarrhalis 25240
3 reactions and 2 genes.
Reactions are grouped by the subsystem they have in other AGORA2 strains.

reaction | equation | compartment | EC | gene rule | PMID
Dimethylallyltranstransferase | Dimethylallyl diphosphate + Isopentenyl diphosphate → Geranyl diphosphate + Diphosphate | cytoplasm | 2.5.1.1 | Moraxella_catarrhalis_25240__.RAST.CDS.462 and unknown genes | -
Geranyltranstransferase | Geranyl diphosphate + Isopentenyl diphosphate → Farnesyl diphosphate + Diphosphate | cytoplasm | 2.5.1.10 | unknown genes and Moraxella_catarrhalis_25240__.RAST.CDS.462 | -
Farnesyltranstransferase (Trans, Trans, Cis-Geranylgeranyl Diphosphate-Generating) | Farnesyl diphosphate + Isopentenyl diphosphate → Diphosphate + trans,trans,cis-Geranylgeranyl diphosphate | cytoplasm | 2.5.1.- | Moraxella_catarrhalis_25240__.RAST.CDS.1541 | -